262728.6 (emmamglass/PATHGENN): Pyrimidine metabolism
Organism: Haemophilus influenzae R2866
69 reactions and 44 genes.
The model file names no subsystems; reactions are grouped by the subsystem or pathway that their identifiers have in BiGG, VMH, KEGG or MetaCyc, so a group may be only a fragment of its pathway.
Gene identifiers with a prefix, such as hiz:R2866_1886, appear to be sequence matches in KEGG and can belong to other species.

1. 2',3'-Cyclic UMP 3'-nucleotidohydrolase, EC 3.1.4.16
   2',3'-Cyclic UMP + H2O ⇌ 3'-UMP + H+  (cytosol)
   Genes: hiz:R2866_1886 or vne:CFK40_00060

2. 3'-nucleotidase (3'-UMP), EC 3.1.3.6
   H2O + 3'-UMP → Uridine + Phosphate  (cytosol)
   Genes: hiz:R2866_1886 or vne:CFK40_00060

3. Cytidine Deaminase, EC 3.5.4.5
   H2O + H+ + Cytidine ⇌ NH3 + Uridine  (cytosol)
   Genes: hit:NTHI1816 or dau:Daud_2046

4. ITP:uridine 5'-phosphotransferase, EC 2.7.1.48
   ITP + Uridine ⇌ H+ + IDP + UMP  (cytosol)
   Genes: abat:CFX1CAM_0174 or hin:HI0132

5. ITP:cytidine 5'-phosphotransferase, EC 2.7.1.48
   ITP + Cytidine ⇌ CMP + H+ + IDP  (cytosol)
   Genes: abat:CFX1CAM_0174 or hin:HI0132

6. Rxnqt-4150, EC 3.1.3.5
   H2O + UMP → Phosphate + Uridine  (cytosol)
   Genes: hiz:R2866_0382 or hiz:R2866_0898 or vne:CFK40_00060 or bana:BARAN1_0251 or hil:HICON_07920 or hip:CGSHiEE_04680

7. dUTP:uridine 5'-phosphotransferase, EC 2.7.1.48
   Uridine + dUTP ⇌ H+ + UMP + dUDP  (cytosol)
   Genes: abat:CFX1CAM_0174 or hin:HI0132

8. Ump Kinase, EC 2.7.4.14, 2.7.4.22, 2.7.4.4
   ATP + H+ + UMP ⇌ ADP + UDP  (cytosol)
   Genes: hif:HIBPF_12020 or hiz:R2866_0808 or hic:NTHIC486_01438

9. dGTP:uridine 5'-phosphotransferase, EC 2.7.1.48
   dGTP + Uridine ⇌ H+ + UMP + dGDP  (cytosol)
   Genes: abat:CFX1CAM_0174 or hin:HI0132

10. GTP:uridine 5'-phosphotransferase, EC 2.7.1.48
   GTP + Uridine ⇌ GDP + H+ + UMP  (cytosol)
   Genes: abat:CFX1CAM_0174 or hin:HI0132

11. UTP:uridine 5'-phosphotransferase, EC 2.7.1.48
   UTP + Uridine ⇌ UDP + H+ + UMP  (cytosol)
   Genes: abat:CFX1CAM_0174 or hin:HI0132

12. dCTP:uridine 5'-phosphotransferase, EC 2.7.1.48
   Uridine + dCTP ⇌ H+ + UMP + dCDP  (cytosol)
   Genes: abat:CFX1CAM_0174 or hin:HI0132

13. dTTP:uridine 5'-phosphotransferase, EC 2.7.1.48
   Uridine + TTP ⇌ H+ + UMP + dTDP  (cytosol)
   Genes: abat:CFX1CAM_0174 or hin:HI0132

14. ATP:uridine 5'-phosphotransferase, EC 2.7.1.48
   ATP + Uridine ⇌ ADP + H+ + UMP  (cytosol)
   Genes: abat:CFX1CAM_0174 or hin:HI0132

15. dATP:uridine 5'-phosphotransferase, EC 2.7.1.48
   dATP + Uridine ⇌ H+ + UMP + dADP  (cytosol)
   Genes: abat:CFX1CAM_0174 or hin:HI0132

16. dATP:cytidine 5'-phosphotransferase, EC 2.7.1.48
   dATP + Cytidine ⇌ CMP + H+ + dADP  (cytosol)
   Genes: abat:CFX1CAM_0174 or hin:HI0132

17. Dtdp Phosphotransferase, EC 2.7.4.6
   dTDP + ATP ⇌ TTP + ADP  (cytosol)
   Genes: hit:NTHI1039

18. dTTP:cytidine 5'-phosphotransferase, EC 2.7.1.48
   TTP + Cytidine ⇌ CMP + H+ + dTDP  (cytosol)
   Genes: abat:CFX1CAM_0174 or hin:HI0132

19. Thymidylate Kinase, EC 2.7.4.12, 2.7.4.13, 2.7.4.9
   ATP + H+ + dTMP ⇌ ADP + dTDP  (cytosol)
   Genes: hiz:R2866_0117

20. Dcdp Phosphotransferase, EC 2.7.4.6
   dCDP + ATP ⇌ dCTP + ADP  (cytosol)
   Genes: hit:NTHI1039

21. dCTP:cytidine 5'-phosphotransferase, EC 2.7.1.48
   dCTP + Cytidine ⇌ CMP + H+ + dCDP  (cytosol)
   Genes: abat:CFX1CAM_0174 or hin:HI0132

22. 2'-Deoxycytidine diphosphate:oxidized-thioredoxin 2'-oxidoreductase, EC 1.17.4.1
   CDP + trdrd ⇌ H2O + dCDP + trdox  (cytosol)
   Genes: hiz:R2866_0795 or hin:HI1660

23. Cytidylate Kinase, EC 2.7.4.14, 2.7.4.25
   ATP + H+ + dCMP ⇌ ADP + dCDP  (cytosol)
   Genes: hiz:R2866_0808 or hic:NTHIC486_01438

24. Thioredoxin Reductase (Nadph), EC 1.6.4.5, 1.8.1.9
   trdox + NADPH + H+ ⇌ trdrd + NADP  (cytosol)
   Genes: goq:ACH46_10195 or ipo:Ilyop_2474 or nge:Natgr_3698 or hiz:R2866_1242

25. 2'-Deoxyuridine 5'-diphosphate:oxidized-thioredoxin, EC 1.17.4.1
   UDP + trdrd ⇌ H2O + dUDP + trdox  (cytosol)
   Genes: hiz:R2866_0795 or hin:HI1660

26. Dudp Phosphotransferase, EC 2.7.4.6
   dUDP + ATP ⇌ ADP + dUTP  (cytosol)
   Genes: hit:NTHI1039

27. Dutp Pyrophosphatase, EC 3.6.1.19, 3.6.1.23
   dUTP + H2O → dUMP + PPi + 2 H+  (cytosol)
   Genes: hiz:R2866_0325 or cst:CLOST_0588 or hin:HI0954

28. 5'-Nucleotidase (Dump), EC 3.1.3.5
   H2O + dUMP → Deoxyuridine + Phosphate  (cytosol)
   Genes: hiz:R2866_0382 or hiz:R2866_0898 or vne:CFK40_00060 or bana:BARAN1_0251 or hil:HICON_07920 or hip:CGSHiEE_04680

29. deoxyuridine:orthophosphate 2-deoxy-D-ribosyltransferase, EC 2.4.2.1, 2.4.2.23, 2.4.2.3
   Phosphate + Deoxyuridine ⇌ Uracil + deoxyribose-1-phosphate  (cytosol)
   Genes: hiq:CGSHiGG_05840 or hiz:R2866_0299

30. UMP diphosphorylase, EC 2.4.2.9
   Uracil + PRPP → PPi + H+ + UMP  (cytosol)
   Genes: hiz:R2866_0114 or hin:HI1228

31. 5,6-Dihydrouracil:NAD+ oxidoreductase, EC 1.3.1.1
   Hydrouracil + NAD ⇌ NADH + H+ + Uracil  (cytosol)
   Genes: abri:DFR85_02865

32. Uridine:Phosphate Alpha-D-Ribosyltransferase, EC 2.4.2.2, 2.4.2.3
   Phosphate + Uridine ⇌ Uracil + Ribose 1-phosphate  (cytosol)
   Genes: hiz:R2866_0299

33. ATP:deoxyuridine 5'-phosphotransferase, EC 2.7.1.21
   ATP + Deoxyuridine ⇌ ADP + H+ + dUMP  (cytosol)
   Genes: hip:CGSHiEE_00345

34. ATP:dUMP phosphotransferase, EC 2.7.4.4, 2.7.4.9
   ATP + H+ + dUMP ⇌ ADP + dUDP  (cytosol)
   Genes: hiz:R2866_0117

35. dUTP:cytidine 5'-phosphotransferase, EC 2.7.1.48
   dUTP + Cytidine ⇌ CMP + H+ + dUDP  (cytosol)
   Genes: abat:CFX1CAM_0174 or hin:HI0132

36. 5,10-Methylenetetrahydrofolate:dUMP C-methyltransferase, EC 2.1.1.45
   5-10-Methylenetetrahydrofolate + dUMP → dTMP + Dihydrofolate  (cytosol)
   Genes: hip:CGSHiEE_07490

37. 5'-nucleotidase (dTMP), EC 3.1.3.35, 3.1.3.5
   dTMP + H2O → Thymidine + Phosphate  (cytosol)
   Genes: hiz:R2866_0382 or hiz:R2866_0898 or vne:CFK40_00060 or bana:BARAN1_0251 or hil:HICON_07920 or hip:CGSHiEE_04680

38. ATP:thymidine 5'-phosphotransferase, EC 2.7.1.21
   Thymidine + ATP ⇌ dTMP + ADP + H+  (cytosol)
   Genes: hip:CGSHiEE_00345

39. Deoxycytidine aminohydrolase, EC 3.5.4.14, 3.5.4.5
   H2O + H+ + Deoxycytidine ⇌ NH3 + Deoxyuridine  (cytosol)
   Genes: hit:NTHI1816 or dau:Daud_2046

40. Dctp Deaminase, EC 3.5.4.13
   H2O + H+ + dCTP ⇌ NH3 + dUTP  (cytosol)
   Genes: hiz:R2866_0457

41. dGTP:cytidine 5'-phosphotransferase, EC 2.7.1.48
   dGTP + Cytidine ⇌ CMP + H+ + dGDP  (cytosol)
   Genes: abat:CFX1CAM_0174 or hin:HI0132

42. 2',3'-Cyclic CMP 3'-nucleotidohydrolase, EC 3.1.4.16
   2',3'-Cyclic CMP + H2O ⇌ 3'-CMP + H+  (cytosol)
   Genes: hiz:R2866_1886 or vne:CFK40_00060

43. 3'-nucleotidase (3'-cMP), EC 3.1.3.6
   H2O + 3'-CMP → Cytidine + Phosphate  (cytosol)
   Genes: hiz:R2866_1886 or vne:CFK40_00060

44. UTP:cytidine 5'-phosphotransferase, EC 2.7.1.48
   UTP + Cytidine ⇌ UDP + CMP + H+  (cytosol)
   Genes: abat:CFX1CAM_0174 or hin:HI0132

45. ATP:cytidine 5'-phosphotransferase, EC 2.7.1.-, 2.7.1.213, 2.7.1.48
   ATP + Cytidine ⇌ ADP + CMP + H+  (cytosol)
   Genes: abat:CFX1CAM_0174 or hin:HI0132

46. GTP:cytidine 5'-phosphotransferase, EC 2.7.1.-, 2.7.1.48
   GTP + Cytidine ⇌ GDP + CMP + H+  (cytosol)
   Genes: abat:CFX1CAM_0174 or hin:HI0132

47. 5'-Nucleotidase (Dcmp), EC 3.1.3.-, 3.1.3.5
   dCMP + H2O → Deoxycytidine + Phosphate  (cytosol)
   Genes: hiz:R2866_0382 or hiz:R2866_0898 or vne:CFK40_00060 or bana:BARAN1_0251 or hil:HICON_07920 or hip:CGSHiEE_04680

48. Cytidine-5'-Monophosphate Phosphohydrolase, EC 3.1.3.5, 3.1.3.91
   CMP + H2O → Phosphate + Cytidine  (cytosol)
   Genes: hiz:R2866_0382 or hiz:R2866_0898 or vne:CFK40_00060 or bana:BARAN1_0251 or hil:HICON_07920 or hip:CGSHiEE_04680

49. 3-Hydroxypropionate:Nadp+ Oxidoreductase, EC 1.1.1.-, 1.1.1.298
   Hydracrylic acid + NADP ⇌ 3-Oxopropanoate + NADPH + H+  (cytosol)
   Genes: hie:R2846_0907

50. Udpglucose Pyrophosphohydrolase, EC 3.6.1.45, 3.6.1.8, 3.6.1.9
   H2O + UDP-glucose → 2 H+ + Glucose-1-phosphate + UMP  (cytosol)
   Genes: hiz:R2866_0113

51. 5-Methylcytosine aminohydrolase, EC 3.5.4.1
   5-Methylcytosine + H2O + H+ ⇌ Thymine + NH3  (cytosol)
   Genes: sutk:FG381_03895

52. 5,6-Dihydrothymine:NAD+ oxidoreductase, EC 1.3.1.1
   Dihydrothymine + NAD ⇌ NADH + H+ + Thymine  (cytosol)
   Genes: abri:DFR85_02865

53. Cytosine aminohydrolase, EC 3.5.4.1
   Cytosine + H2O + H+ → Uracil + NH3  (cytosol)
   Genes: sutk:FG381_03895

54. (S)-Dihydroorotate:Nad+ Oxidoreductase, EC 1.3.1.14, 1.3.3.2
   S-Dihydroorotate + NAD ⇌ Orotate + NADH + H+  (cytosol)
   Genes: tpe:Tpen_1161

55. (S)-dihydroorotate:quinone oxidoreductase, EC 1.3.5.2
   S-Dihydroorotate + Chinone ⇌ Orotate + Quinol  (cytosol)
   Genes: hiz:R2866_1001

56. OPRT, EC 2.4.2.10
   Orotidylic acid + PPi + H+ ⇌ PRPP + Orotate  (cytosol)
   Genes: hiz:R2866_0311

57. ATP:UDP phosphotransferase, EC 2.7.4.6
   ATP + UDP ⇌ ADP + UTP  (cytosol)
   Genes: hit:NTHI1039

58. CTP synthase, EC 6.3.4.2
   UTP + H2O + ATP + L-Glutamine → CTP + ADP + Phosphate + L-Glutamate + 2 H+  (cytosol)
   Genes: hiz:R2866_1324 or hhm:BN341_18130

59. Ctp Diphosphohydrolase (Diphosphate-Forming), EC 3.6.1.-, 3.6.1.65, 3.6.1.8
   CTP + H2O → PPi + CMP + 2 H+  (cytosol)
   Genes: hiz:R2866_0113

60. ATP:CDP phosphotransferase, EC 2.7.4.6
   ATP + CDP ⇌ ADP + CTP  (cytosol)
   Genes: hit:NTHI1039

61. CTP aminohydrolase, EC 3.5.4.13
   H2O + CTP + H+ ⇌ NH3 + UTP  (cytosol)
   Genes: hiz:R2866_0457

62. Utp:Ammonia Ligase (Adp-Forming), EC 6.3.4.2
   ATP + NH3 + UTP → ADP + Phosphate + CTP + 2 H+  (cytosol)
   Genes: hiz:R2866_1324 or hhm:BN341_18130

63. Uridine triphosphate pyrophosphohydrolase, EC 3.6.1.19, 3.6.1.8
   H2O + UTP → PPi + 2 H+ + UMP  (cytosol)
   Genes: hiz:R2866_0113

64. Atp:2'-Deoxy-5-Hydroxymethylcytidine-5'-Diphosphate Phosphotransferase, EC 2.7.4.6
   2'-Deoxy-5-hydroxymethylcytidine-5'-diphosphate + ATP ⇌ 2'-Deoxy-5-hydroxymethylcytidine-5'-triphosphate + ADP  (cytosol)
   Genes: hit:NTHI1039

65. CARBPSYN-RXN, EC 6.3.5.5
   H2O + 2 ATP + L-Glutamine + H2CO3 → Carbamoylphosphate + 2 ADP + Phosphate + L-Glutamate + 2 H+  (cytosol)
   Genes: haxi:HAALTHF_04080n

66. Cytidylate Kinase, EC 2.7.4.14, 2.7.4.25
   ATP + CMP + H+ ⇌ ADP + CDP  (cytosol)
   Genes: hiz:R2866_0808 or hic:NTHIC486_01438

67. Beta-ureidopropionase, EC 3.5.1.6
   3-Ureidopropanoate + H2O + 2 H+ → beta-Alanine + CO2 + NH3  (cytosol)
   Genes: hiz:R2866_1882

68. 3-Ureidoisobutyrate amidohydrolase, EC 3.5.1.6
   3-Ureidoisobutyrate + H2O + 2 H+ → L-3-Amino-isobutyrate + CO2 + NH3  (cytosol)
   Genes: hiz:R2866_1882

69. ODCase, EC 4.1.1.23
   H+ + Orotidylic acid → CO2 + UMP  (cytosol)
   Genes: hin:HI1224